A KEGG organism pathway
Organism: Thermotoga petrophila RKU-10 (Prokaryotes > Bacteria > Thermotogota > Thermotoga)
Genes are placed on KEGG's reference pathway by orthology. The organism may not use every step.

Reaction sequence 1
Step 1: Pyruvate => (S)-2-Acetolactate. (S)-2-Acetolactate + CO2 <=> 2 Pyruvate (R00226, EC 2.2.1.6). Catalysed by acetolactate synthase I/II/III large subunit: Tnap_0328; acetolactate synthase I/III small subunit: Tnap_0329.
Step 2: (S)-2-Acetolactate <=> 3-Hydroxy-3-methyl-2-oxobutanoic acid (R05071, EC 1.1.1.86). Catalysed by ketol-acid reductoisomerase: Tnap_0330.
Step 3: 3-Hydroxy-3-methyl-2-oxobutanoic acid => (R)-2,3-Dihydroxy-3-methylbutanoate. (R)-2,3-Dihydroxy-3-methylbutanoate + NADP+ <=> 3-Hydroxy-3-methyl-2-oxobutanoic acid + NADPH + H+ (R04440, EC 1.1.1.86). Catalysed by ketol-acid reductoisomerase: Tnap_0330.
* Alternative to steps 2-3: (S)-2-Acetolactate => (R)-2,3-Dihydroxy-3-methylbutanoate. (R)-2,3-Dihydroxy-3-methylbutanoate + NADP+ <=> (S)-2-Acetolactate + NADPH + H+ (R04439, EC 1.1.1.86). Catalysed by ketol-acid reductoisomerase: Tnap_0330.
Step 4: (R)-2,3-Dihydroxy-3-methylbutanoate => 3-Methyl-2-oxobutanoic acid. (R)-2,3-Dihydroxy-3-methylbutanoate <=> 3-Methyl-2-oxobutanoic acid + H2O (R04441, EC 4.2.1.9). Catalysed by dihydroxy-acid dehydratase: Tnap_0331.
Step 5: 3-Methyl-2-oxobutanoic acid <=> L-Valine. L-Valine + 2-Oxoglutarate <=> 3-Methyl-2-oxobutanoic acid + L-Glutamate (R01214, EC 2.6.1.42). Catalysed by branched-chain amino acid aminotransferase: Tnap_0096.
Step 6: New starting compound: 2-Oxobutanoate => (S)-2-Aceto-2-hydroxybutanoate. Pyruvate + 2-Oxobutanoate <=> (S)-2-Aceto-2-hydroxybutanoate + CO2 (R08648, EC 2.2.1.6). Catalysed by acetolactate synthase I/II/III large subunit: Tnap_0328; acetolactate synthase I/III small subunit: Tnap_0329.
Step 7: (S)-2-Aceto-2-hydroxybutanoate <=> (R)-3-Hydroxy-3-methyl-2-oxopentanoate (R05069, EC 1.1.1.86). Catalysed by ketol-acid reductoisomerase: Tnap_0330.
Step 8: (R)-3-Hydroxy-3-methyl-2-oxopentanoate => (R)-2,3-Dihydroxy-3-methylpentanoate. (R)-2,3-Dihydroxy-3-methylpentanoate + NADP+ <=> (R)-3-Hydroxy-3-methyl-2-oxopentanoate + NADPH + H+ (R05068, EC 1.1.1.86). Catalysed by ketol-acid reductoisomerase: Tnap_0330.
Step 9: (R)-2,3-Dihydroxy-3-methylpentanoate => (S)-3-Methyl-2-oxopentanoic acid. (R)-2,3-Dihydroxy-3-methylpentanoate <=> (S)-3-Methyl-2-oxopentanoic acid + H2O (R05070, EC 4.2.1.9). Catalysed by dihydroxy-acid dehydratase: Tnap_0331.
Step 10: (S)-3-Methyl-2-oxopentanoic acid <=> L-Isoleucine. L-Isoleucine + 2-Oxoglutarate <=> (S)-3-Methyl-2-oxopentanoic acid + L-Glutamate (R02199, EC 2.6.1.42). Catalysed by branched-chain amino acid aminotransferase: Tnap_0096.

Reaction sequence 2
Step 1: 5-Phospho-alpha-D-ribose 1-diphosphate => 1-(5-Phospho-D-ribosyl)-ATP. 1-(5-Phospho-D-ribosyl)-ATP + Diphosphate <=> ATP + 5-Phospho-alpha-D-ribose 1-diphosphate (R01071, EC 2.4.2.17). Catalysed by ATP phosphoribosyltransferase: Tnap_1722.
Step 2: 1-(5-Phospho-D-ribosyl)-ATP => Phosphoribosyl-AMP. 1-(5-Phospho-D-ribosyl)-ATP + H2O <=> Phosphoribosyl-AMP + Diphosphate (R04035, EC 3.6.1.31). Catalysed by phosphoribosyl-AMP cyclohydrolase / phosphoribosyl-ATP pyrophosphohydrolase: Tnap_1729.
Step 3: Phosphoribosyl-AMP => 5-(5-Phospho-D-ribosylaminoformimino)-1-(5-phosphoribosyl)-imidazole-4-carboxamide. Phosphoribosyl-AMP + H2O <=> 5-(5-Phospho-D-ribosylaminoformimino)-1-(5-phosphoribosyl)-imidazole-4-carboxamide (R04037, EC 3.5.4.19). Catalysed by phosphoribosyl-AMP cyclohydrolase / phosphoribosyl-ATP pyrophosphohydrolase: Tnap_1729.
Step 4: 5-(5-Phospho-D-ribosylaminoformimino)-1-(5-phosphoribosyl)-imidazole-4-carboxamide <=> N-(5'-Phospho-D-1'-ribulosylformimino)-5-amino-1-(5''-phospho-D-ribosyl)-4-imidazolecarboxamide (R04640, EC 5.3.1.16). Catalysed by phosphoribosylformimino-5-aminoimidazole carboxamide ribotide isomerase: Tnap_1727.
Step 5: N-(5'-Phospho-D-1'-ribulosylformimino)-5-amino-1-(5''-phospho-D-ribosyl)-4-imidazolecarboxamide => D-erythro-1-(Imidazol-4-yl)glycerol 3-phosphate. N-(5'-Phospho-D-1'-ribulosylformimino)-5-amino-1-(5''-phospho-D-ribosyl)-4-imidazolecarboxamide + L-Glutamine <=> D-erythro-1-(Imidazol-4-yl)glycerol 3-phosphate + 1-(5'-Phosphoribosyl)-5-amino-4-imidazolecarboxamide + L-Glutamate (R04558, EC 4.3.2.10). Catalysed by imidazole glycerol-phosphate synthase subunit HisF: Tnap_1728; imidazole glycerol-phosphate synthase subunit HisH: Tnap_1726.
Step 6: D-erythro-1-(Imidazol-4-yl)glycerol 3-phosphate => 3-(Imidazol-4-yl)-2-oxopropyl phosphate. D-erythro-1-(Imidazol-4-yl)glycerol 3-phosphate <=> 3-(Imidazol-4-yl)-2-oxopropyl phosphate + H2O (R03457, EC 4.2.1.19). Catalysed by imidazoleglycerol-phosphate dehydratase: Tnap_1725.
Step 7: 3-(Imidazol-4-yl)-2-oxopropyl phosphate => L-Histidinol phosphate. L-Histidinol phosphate + 2-Oxoglutarate <=> 3-(Imidazol-4-yl)-2-oxopropyl phosphate + L-Glutamate (R03243, EC 2.6.1.9). Catalysed by histidinol-phosphate aminotransferase: Tnap_1724.
Step 8: L-Histidinol phosphate => L-Histidinol. L-Histidinol phosphate + H2O <=> L-Histidinol + Orthophosphate (R03013, EC 3.1.3.15). Catalysed by histidinol-phosphatase (PHP family): Tnap_0125.
Step 9: L-Histidinol => L-Histidinal. L-Histidinol + NAD+ <=> L-Histidinal + NADH + H+ (R03012, EC 1.1.1.23). Catalysed by histidinol dehydrogenase: Tnap_1723.
Step 10: L-Histidinal => L-Histidine. L-Histidinal + H2O + NAD+ <=> L-Histidine + NADH + H+ (R01163, EC 1.1.1.23). Catalysed by histidinol dehydrogenase: Tnap_1723.

Reaction sequence 3
Step 1: Chorismate => Anthranilate. Chorismate + Ammonia <=> Anthranilate + Pyruvate + H2O (R00985, EC 4.1.3.27). Catalysed by anthranilate synthase component I: Tnap_0772; anthranilate synthase/phosphoribosyltransferase: Tnap_0771. Alternatively: Chorismate + L-Glutamine <=> Anthranilate + Pyruvate + L-Glutamate (R00986, EC 4.1.3.27). Catalysed by anthranilate synthase component I: Tnap_0772; anthranilate synthase/phosphoribosyltransferase: Tnap_0771.
Step 2: Anthranilate => N-(5-Phospho-D-ribosyl)anthranilate. N-(5-Phospho-D-ribosyl)anthranilate + Diphosphate <=> Anthranilate + 5-Phospho-alpha-D-ribose 1-diphosphate (R01073, EC 2.4.2.18). Catalysed by anthranilate synthase/phosphoribosyltransferase: Tnap_0771.
Step 3: N-(5-Phospho-D-ribosyl)anthranilate <=> 1-(2-Carboxyphenylamino)-1-deoxy-D-ribulose 5-phosphate (R03509, EC 5.3.1.24). Catalysed by phosphoribosylanthranilate isomerase: Tnap_0769.
Step 4: 1-(2-Carboxyphenylamino)-1-deoxy-D-ribulose 5-phosphate => Indoleglycerol phosphate. 1-(2-Carboxyphenylamino)-1-deoxy-D-ribulose 5-phosphate <=> Indoleglycerol phosphate + CO2 + H2O (R03508, EC 4.1.1.48). Catalysed by indole-3-glycerol phosphate synthase: Tnap_0770.
Step 5: Indoleglycerol phosphate => L-Tryptophan. L-Serine + Indoleglycerol phosphate <=> L-Tryptophan + D-Glyceraldehyde 3-phosphate + H2O (R02722, EC 4.2.1.20). Catalysed by tryptophan synthase alpha chain: Tnap_0767; tryptophan synthase beta chain: Tnap_0768; tryptophan synthase beta chain: Tnap_0319.

Reaction sequence 4
Step 1: Glycerone phosphate <=> D-Glyceraldehyde 3-phosphate. D-Glyceraldehyde 3-phosphate <=> Glycerone phosphate (R01015, EC 5.3.1.1). Catalysed by triosephosphate isomerase (TIM): Tnap_0486.
Step 2: D-Glyceraldehyde 3-phosphate <=> 3-Phospho-D-glyceroyl phosphate. D-Glyceraldehyde 3-phosphate + Orthophosphate + NAD+ <=> 3-Phospho-D-glyceroyl phosphate + NADH + H+ (R01061, EC 1.2.1.12). Catalysed by glyceraldehyde 3-phosphate dehydrogenase (phosphorylating): Tnap_0484.
Step 3: 3-Phospho-D-glyceroyl phosphate <=> 3-Phospho-D-glycerate. ATP + 3-Phospho-D-glycerate <=> ADP + 3-Phospho-D-glyceroyl phosphate (R01512, EC 2.7.2.3). Catalysed by phosphoglycerate kinase: Tnap_0485.
Step 4: 3-Phospho-D-glycerate <=> 2-Phospho-D-glycerate. 2-Phospho-D-glycerate <=> 3-Phospho-D-glycerate (R01518, EC 5.4.2.12). Catalysed by 2,3-bisphosphoglycerate-independent phosphoglycerate mutase: Tnap_1040.
Step 5: 2-Phospho-D-glycerate <=> Phosphoenolpyruvate. 2-Phospho-D-glycerate <=> Phosphoenolpyruvate + H2O (R00658, EC 4.2.1.11). Catalysed by enolase 1/2/3: Tnap_0050.
Step 6: Phosphoenolpyruvate => Pyruvate. ATP + Pyruvate <=> ADP + Phosphoenolpyruvate (R00200, EC 2.7.1.40). Catalysed by pyruvate kinase: Tnap_0838.

Reaction sequence 5
Step 1: L-Aspartate => 4-Phospho-L-aspartate. ATP + L-Aspartate <=> ADP + 4-Phospho-L-aspartate (R00480, EC 2.7.2.4). Catalysed by aspartate kinase: Tnap_1291; bifunctional aspartokinase / homoserine dehydrogenase 1: Tnap_0327.
Step 2: 4-Phospho-L-aspartate => L-Aspartate 4-semialdehyde. L-Aspartate 4-semialdehyde + Orthophosphate + NADP+ <=> 4-Phospho-L-aspartate + NADPH + H+ (R02291, EC 1.2.1.11). Catalysed by aspartate-semialdehyde dehydrogenase: Tnap_1286.
Step 3: L-Aspartate 4-semialdehyde => L-Homoserine. L-Homoserine + NAD+ <=> L-Aspartate 4-semialdehyde + NADH + H+ (R01773, EC 1.1.1.3). Catalysed by bifunctional aspartokinase / homoserine dehydrogenase 1: Tnap_0327. Alternatively: L-Homoserine + NADP+ <=> L-Aspartate 4-semialdehyde + NADPH + H+ (R01775, EC 1.1.1.3). Catalysed by bifunctional aspartokinase / homoserine dehydrogenase 1: Tnap_0327.
Step 4: L-Homoserine => O-Phospho-L-homoserine. ATP + L-Homoserine <=> ADP + O-Phospho-L-homoserine (R01771, EC 2.7.1.39). Catalysed by homoserine kinase: Tnap_0325.
Step 5: O-Phospho-L-homoserine => L-Threonine. O-Phospho-L-homoserine + H2O <=> L-Threonine + Orthophosphate (R01466, EC 4.2.3.1). Catalysed by threonine synthase: Tnap_0326.

Reaction sequence 6
Step 1: L-Glutamate => N-Acetyl-L-glutamate. Acetyl-CoA + L-Glutamate <=> CoA + N-Acetyl-L-glutamate (R00259, EC 2.3.1.1). Catalysed by glutamate N-acetyltransferase / amino-acid N-acetyltransferase: Tnap_1032.
Step 2: N-Acetyl-L-glutamate => N-Acetyl-L-glutamate 5-phosphate. ATP + N-Acetyl-L-glutamate <=> ADP + N-Acetyl-L-glutamate 5-phosphate (R02649, EC 2.7.2.8). Catalysed by acetylglutamate kinase: Tnap_1031.
Step 3: N-Acetyl-L-glutamate 5-phosphate => N-Acetyl-L-glutamate 5-semialdehyde. N-Acetyl-L-glutamate 5-semialdehyde + Orthophosphate + NADP+ <=> N-Acetyl-L-glutamate 5-phosphate + NADPH + H+ (R03443, EC 1.2.1.38). Catalysed by N-acetyl-gamma-glutamyl-phosphate reductase: Tnap_1033.
Step 4: N-Acetyl-L-glutamate 5-semialdehyde => N-Acetylornithine. N-Acetylornithine + 2-Oxoglutarate <=> N-Acetyl-L-glutamate 5-semialdehyde + L-Glutamate (R02283, EC 2.6.1.11). Catalysed by acetylornithine/N-succinyldiaminopimelate aminotransferase: Tnap_1030.
Step 5: N-Acetylornithine => L-Ornithine. N-Acetylornithine + L-Glutamate <=> L-Ornithine + N-Acetyl-L-glutamate (R02282, EC 2.3.1.35). Catalysed by glutamate N-acetyltransferase / amino-acid N-acetyltransferase: Tnap_1032.

Reaction sequence 7
Step 1: D-Fructose 6-phosphate + D-Glyceraldehyde 3-phosphate <=> D-Erythrose 4-phosphate + D-Xylulose 5-phosphate (R01067, EC 2.2.1.1). Catalysed by transketolase: Tnap_1052.
Step 2: D-Erythrose 4-phosphate + D-Fructose 6-phosphate <=> Sedoheptulose 7-phosphate + D-Glyceraldehyde 3-phosphate. Sedoheptulose 7-phosphate + D-Glyceraldehyde 3-phosphate <=> D-Erythrose 4-phosphate + D-Fructose 6-phosphate (R08575, EC 2.2.1.2). Catalysed by transaldolase: Tnap_0933.
Step 3: Sedoheptulose 7-phosphate + D-Glyceraldehyde 3-phosphate <=> D-Ribose 5-phosphate + D-Xylulose 5-phosphate (R01641, EC 2.2.1.1). Catalysed by transketolase: Tnap_1052.
Step 4: D-Xylulose 5-phosphate <=> D-Ribulose 5-phosphate. D-Ribulose 5-phosphate <=> D-Xylulose 5-phosphate (R01529, EC 5.1.3.1). Catalysed by ribulose-phosphate 3-epimerase: Tnap_1088.
Step 5: D-Ribulose 5-phosphate <=> D-Ribose 5-phosphate. D-Ribose 5-phosphate <=> D-Ribulose 5-phosphate (R01056, EC 5.3.1.6). Catalysed by ribose 5-phosphate isomerase B: Tnap_1687.

Reaction sequence 8
Step 1: L-Glutamate => L-Glutamyl 5-phosphate. ATP + L-Glutamate <=> ADP + L-Glutamyl 5-phosphate (R00239, EC 2.7.2.11). Catalysed by glutamate 5-kinase: Tnap_0926.
Step 2: L-Glutamyl 5-phosphate => L-Glutamate 5-semialdehyde. L-Glutamate 5-semialdehyde + Orthophosphate + NADP+ <=> L-Glutamyl 5-phosphate + NADPH + H+ (R03313, EC 1.2.1.41). Catalysed by glutamate-5-semialdehyde dehydrogenase: Tnap_0925.
Step 3: L-Glutamate 5-semialdehyde => (S)-1-Pyrroline-5-carboxylate. L-Glutamate 5-semialdehyde <=> (S)-1-Pyrroline-5-carboxylate + H2O (R03314). Non-enzymatic.
Step 4: (S)-1-Pyrroline-5-carboxylate => L-Proline. L-Proline + NADP+ <=> (S)-1-Pyrroline-5-carboxylate + NADPH + H+ (R01251, EC 1.5.1.2). Catalysed by pyrroline-5-carboxylate reductase: Tnap_0360.

Reaction sequence 9
Step 1: Carbamoyl phosphate + L-Ornithine => L-Citrulline. Carbamoyl phosphate + L-Ornithine <=> Orthophosphate + L-Citrulline (R01398, EC 2.1.3.3). Catalysed by ornithine carbamoyltransferase: Tnap_1668.
Step 2: L-Citrulline + L-Aspartate => N-(L-Arginino)succinate. ATP + L-Citrulline + L-Aspartate <=> AMP + Diphosphate + N-(L-Arginino)succinate (R01954, EC 6.3.4.5). Catalysed by argininosuccinate synthase: Tnap_1035.
Step 3: N-(L-Arginino)succinate => L-Arginine + Fumarate. N-(L-Arginino)succinate <=> Fumarate + L-Arginine (R01086, EC 4.3.2.1). Catalysed by argininosuccinate lyase: Tnap_1034.

Reaction sequence 10
Step 1: L-Serine => O-Acetyl-L-serine. L-Serine + Acetyl-CoA <=> O-Acetyl-L-serine + CoA (R00586, EC 2.3.1.30). Catalysed by serine O-acetyltransferase: Tnap_0462.
Step 2: O-Acetyl-L-serine + Hydrogen sulfide => L-Cysteine. O-Acetyl-L-serine + Hydrogen sulfide <=> L-Cysteine + Acetate (R00897, EC 2.5.1.47). Catalysed by cysteine synthase: Tnap_0461.

Reaction sequence 11 (genes listed for only part of it)
Step 1: L-Aspartate => 4-Phospho-L-aspartate. Reaction R00480 (Tnap_1291, Tnap_0327), as in step 1 of reaction sequence 5.
Step 2: 4-Phospho-L-aspartate => L-Aspartate 4-semialdehyde. Reaction R02291 (Tnap_1286), as in step 2 of reaction sequence 5.
Step 3: L-Aspartate 4-semialdehyde => (2S,4S)-4-Hydroxy-2,3,4,5-tetrahydrodipicolinate. L-Aspartate 4-semialdehyde + Pyruvate <=> (2S,4S)-4-Hydroxy-2,3,4,5-tetrahydrodipicolinate + H2O (R10147, EC 4.3.3.7). Catalysed by 4-hydroxy-tetrahydrodipicolinate synthase: Tnap_1288.
Step 4: (2S,4S)-4-Hydroxy-2,3,4,5-tetrahydrodipicolinate => 2,3,4,5-Tetrahydrodipicolinate. 2,3,4,5-Tetrahydrodipicolinate + NAD+ + H2O <=> (2S,4S)-4-Hydroxy-2,3,4,5-tetrahydrodipicolinate + NADH + H+ (R04198, EC 1.17.1.8). Catalysed by 4-hydroxy-tetrahydrodipicolinate reductase: Tnap_1289. Alternatively: 2,3,4,5-Tetrahydrodipicolinate + NADP+ + H2O <=> (2S,4S)-4-Hydroxy-2,3,4,5-tetrahydrodipicolinate + NADPH + H+ (R04199, EC 1.17.1.8). Catalysed by 4-hydroxy-tetrahydrodipicolinate reductase: Tnap_1289.
Step 5: 2,3,4,5-Tetrahydrodipicolinate => N-Acetyl-L-2-amino-6-oxopimelate. 2,3,4,5-Tetrahydrodipicolinate + Acetyl-CoA + H2O <=> N-Acetyl-L-2-amino-6-oxopimelate + CoA (R04364, EC 2.3.1.89). Catalysed by tetrahydrodipicolinate N-acetyltransferase: Tnap_1290.
Step 6: N-Acetyl-L-2-amino-6-oxopimelate => N6-Acetyl-LL-2,6-diaminoheptanedioate. Reaction R04467. No gene is listed for this step.
Step 7: N6-Acetyl-LL-2,6-diaminoheptanedioate => LL-2,6-Diaminoheptanedioate. N6-Acetyl-LL-2,6-diaminoheptanedioate + H2O <=> Acetate + LL-2,6-Diaminoheptanedioate (R02733, EC 3.5.1.47). Catalysed by N-acetyldiaminopimelate deacetylase: Tnap_1293.
Step 8: LL-2,6-Diaminoheptanedioate <=> meso-2,6-Diaminoheptanedioate (R02735, EC 5.1.1.7). Catalysed by diaminopimelate epimerase: Tnap_1287.
Step 9: meso-2,6-Diaminoheptanedioate => L-Lysine. meso-2,6-Diaminoheptanedioate <=> L-Lysine + CO2 (R00451, EC 4.1.1.20). Catalysed by diaminopimelate decarboxylase: Tnap_1292.

Reaction sequence 12 (genes listed for only part of it)
Step 1: L-Aspartate => 4-Phospho-L-aspartate. Reaction R00480 (Tnap_1291, Tnap_0327), as in step 1 of reaction sequence 5.
Step 2: 4-Phospho-L-aspartate => L-Aspartate 4-semialdehyde. Reaction R02291 (Tnap_1286), as in step 2 of reaction sequence 5.
Step 3: L-Aspartate 4-semialdehyde => (2S,4S)-4-Hydroxy-2,3,4,5-tetrahydrodipicolinate. Reaction R10147 (Tnap_1288), as in step 3 of reaction sequence 11.
Step 4: (2S,4S)-4-Hydroxy-2,3,4,5-tetrahydrodipicolinate => 2,3,4,5-Tetrahydrodipicolinate. Reaction R04198 (Tnap_1289), as in step 4 of reaction sequence 11. Alternatively: Reaction R04199 (Tnap_1289), as in step 4 of reaction sequence 11.
Step 5: 2,3,4,5-Tetrahydrodipicolinate => N-Succinyl-2-L-amino-6-oxoheptanedioate. Reaction R04365. No gene is listed for this step.
Step 6: N-Succinyl-2-L-amino-6-oxoheptanedioate => N-Succinyl-LL-2,6-diaminoheptanedioate. N-Succinyl-LL-2,6-diaminoheptanedioate + 2-Oxoglutarate <=> N-Succinyl-2-L-amino-6-oxoheptanedioate + L-Glutamate (R04475, EC 2.6.1.17). Catalysed by acetylornithine/N-succinyldiaminopimelate aminotransferase: Tnap_1030.
Step 7: N-Succinyl-LL-2,6-diaminoheptanedioate => LL-2,6-Diaminoheptanedioate. N-Succinyl-LL-2,6-diaminoheptanedioate + H2O <=> Succinate + LL-2,6-Diaminoheptanedioate (R02734, EC 3.5.1.18). Catalysed by succinyl-diaminopimelate desuccinylase: Tnap_1140.
Step 8: LL-2,6-Diaminoheptanedioate => meso-2,6-Diaminoheptanedioate. Reaction R02735 (Tnap_1287), as in step 8 of reaction sequence 11.
Step 9: meso-2,6-Diaminoheptanedioate => L-Lysine. Reaction R00451 (Tnap_1292), as in step 9 of reaction sequence 11.

Reaction sequence 13 (genes listed for only part of it)
Step 1: L-Aspartate => 4-Phospho-L-aspartate. Reaction R00480 (Tnap_1291, Tnap_0327), as in step 1 of reaction sequence 5.
Step 2: 4-Phospho-L-aspartate => L-Aspartate 4-semialdehyde. Reaction R02291 (Tnap_1286), as in step 2 of reaction sequence 5.
Step 3: L-Aspartate 4-semialdehyde => L-Homoserine. Reaction R01773 (Tnap_0327), as in step 3 of reaction sequence 5. Alternatively: Reaction R01775 (Tnap_0327), as in step 3 of reaction sequence 5.
Step 4: L-Homoserine => O-Succinyl-L-homoserine. Succinyl-CoA + L-Homoserine <=> CoA + O-Succinyl-L-homoserine (R01777, EC 2.3.1.46). Catalysed by homoserine O-succinyltransferase/O-acetyltransferase: Tnap_0046.
Step 5: O-Succinyl-L-homoserine => L-Cystathionine. Reaction R03260. No gene is listed for this step.
Step 6: From the product of step 3: L-Homoserine => O-Phospho-L-homoserine. Reaction R01771 (Tnap_0325), as in step 4 of reaction sequence 5.
Step 7: O-Phospho-L-homoserine => L-Cystathionine. Reaction R13363. No gene is listed for this step.
Step 8: L-Cystathionine => L-Homocysteine. Reaction R01286. No gene is listed for this step.
Step 9: L-Homocysteine => L-Methionine. 5-Methyltetrahydrofolate + L-Homocysteine <=> Tetrahydrofolate + L-Methionine (R00946, EC 2.1.1.13). Catalysed by 5-methyltetrahydrofolate--homocysteine methyltransferase: Tnap_0898. Alternatively: 5-Methyltetrahydropteroyltri-L-glutamate + L-Homocysteine <=> Tetrahydropteroyltri-L-glutamate + L-Methionine (R04405, EC 2.1.1.14). Catalysed by 5-methyltetrahydropteroyltriglutamate--homocysteine methyltransferase: Tnap_1512.

Reaction sequence 14 (genes listed for only part of it)
Step 1: Phosphoenolpyruvate + D-Erythrose 4-phosphate => 2-Dehydro-3-deoxy-D-arabino-heptonate 7-phosphate. Phosphoenolpyruvate + D-Erythrose 4-phosphate + H2O <=> 2-Dehydro-3-deoxy-D-arabino-heptonate 7-phosphate + Orthophosphate (R01826, EC 2.5.1.54). Catalysed by 3-deoxy-7-phosphoheptulonate synthase: Tnap_0978.
Step 2: 2-Dehydro-3-deoxy-D-arabino-heptonate 7-phosphate => 3-Dehydroquinate. 2-Dehydro-3-deoxy-D-arabino-heptonate 7-phosphate <=> 3-Dehydroquinate + Orthophosphate (R03083, EC 4.2.3.4). Catalysed by shikimate kinase / 3-dehydroquinate synthase: Tnap_0983.
Step 3: 3-Dehydroquinate => 3-Dehydroshikimate. 3-Dehydroquinate <=> 3-Dehydroshikimate + H2O (R03084, EC 4.2.1.10). Catalysed by 3-dehydroquinate dehydratase II: Tnap_0984.
Step 4: 3-Dehydroshikimate => Shikimate. Reaction R02413. No gene is listed for this step.
Step 5: Shikimate => Shikimate 3-phosphate. ATP + Shikimate <=> ADP + Shikimate 3-phosphate (R02412, EC 2.7.1.71). Catalysed by shikimate kinase / 3-dehydroquinate synthase: Tnap_0983.
Step 6: Shikimate 3-phosphate => 5-O-(1-Carboxyvinyl)-3-phosphoshikimate. Phosphoenolpyruvate + Shikimate 3-phosphate <=> Orthophosphate + 5-O-(1-Carboxyvinyl)-3-phosphoshikimate (R03460, EC 2.5.1.19). Catalysed by 3-phosphoshikimate 1-carboxyvinyltransferase: Tnap_0980.
Step 7: 5-O-(1-Carboxyvinyl)-3-phosphoshikimate => Chorismate. 5-O-(1-Carboxyvinyl)-3-phosphoshikimate <=> Chorismate + Orthophosphate (R01714, EC 4.2.3.5). Catalysed by chorismate synthase: Tnap_0982.

Reaction sequence 15
Step 1: Chorismate <=> Prephenate (R01715, EC 5.4.99.5). Catalysed by chorismate mutase / prephenate dehydratase: Tnap_0784.
Step 2: Prephenate => 3-(4-Hydroxyphenyl)pyruvate. Prephenate + NAD+ <=> 3-(4-Hydroxyphenyl)pyruvate + CO2 + NADH + H+ (R01728, EC 1.3.1.12). Catalysed by prephenate dehydrogenase: Tnap_0979.
Step 3: 3-(4-Hydroxyphenyl)pyruvate => L-Tyrosine. L-Tyrosine + 2-Oxoglutarate <=> 3-(4-Hydroxyphenyl)pyruvate + L-Glutamate (R00734, EC 2.6.1.1, 2.6.1.9). Catalysed by aspartate aminotransferase: Tnap_1108, Tnap_1539; histidinol-phosphate aminotransferase: Tnap_1724.

Reaction sequence 16 (genes listed for only part of it)
Step 1: Pyruvate => (R)-2-Methylmalate. Reaction R07399. No gene is listed for this step.
Step 2: (R)-2-Methylmalate => 2-Methylmaleate. (R)-2-Methylmalate <=> 2-Methylmaleate + H2O (R03896, EC 4.2.1.35). Catalysed by 3-isopropylmalate/(R)-2-methylmalate dehydratase large subunit: Tnap_0334, Tnap_0923; 3-isopropylmalate/(R)-2-methylmalate dehydratase small subunit: Tnap_0335, Tnap_0924.
Step 3: 2-Methylmaleate => D-erythro-3-Methylmalate. 2-Methylmaleate + H2O <=> D-erythro-3-Methylmalate (R03898, EC 4.2.1.35). Catalysed by 3-isopropylmalate/(R)-2-methylmalate dehydratase large subunit: Tnap_0334, Tnap_0923; 3-isopropylmalate/(R)-2-methylmalate dehydratase small subunit: Tnap_0335, Tnap_0924.
Step 4: D-erythro-3-Methylmalate => 2-Oxobutanoate. 2-Oxobutanoate + CO2 + NADH + H+ <=> D-erythro-3-Methylmalate + NAD+ (R00994, EC 1.1.1.85). Catalysed by 3-isopropylmalate dehydrogenase: Tnap_0336.

Reaction sequence 17 (genes listed for only part of it)
Step 1: 3-Phospho-D-glycerate <=> 3-Phosphonooxypyruvate. 3-Phospho-D-glycerate + NAD+ <=> 3-Phosphonooxypyruvate + NADH + H+ (R01513, EC 1.1.1.95). Catalysed by D-3-phosphoglycerate dehydrogenase / 2-oxoglutarate reductase: Tnap_0963.
Step 2: 3-Phosphonooxypyruvate <=> O-Phospho-L-serine. Reaction R04173. No gene is listed for this step.
Step 3: O-Phospho-L-serine => L-Serine. O-Phospho-L-serine + H2O <=> L-Serine + Orthophosphate (R00582, EC 3.1.3.3). Catalysed by phosphoserine phosphatase: Tnap_1429.

Reaction sequence 18 (genes listed for only part of it)
Step 1: D-Ribulose 5-phosphate + Formaldehyde <=> D-arabino-Hex-3-ulose 6-phosphate. Reaction R05338. No gene is listed for this step.
Step 2: D-arabino-Hex-3-ulose 6-phosphate <=> D-Fructose 6-phosphate. Reaction R05339. No gene is listed for this step.
Step 3: D-Fructose 6-phosphate <=> D-Fructose 1,6-bisphosphate. ATP + D-Fructose 6-phosphate <=> ADP + D-Fructose 1,6-bisphosphate (R00756, EC 2.7.1.11). Catalysed by 6-phosphofructokinase 1: Tnap_0839; ATP-dependent phosphofructokinase / diphosphate-dependent phosphofructokinase: Tnap_0921.
Step 4: D-Fructose 1,6-bisphosphate <=> D-Glyceraldehyde 3-phosphate. D-Fructose 1,6-bisphosphate <=> Glycerone phosphate + D-Glyceraldehyde 3-phosphate (R01068, EC 4.1.2.13). Catalysed by fructose-bisphosphate aldolase, class II: Tnap_0903; fructose-bisphosphate aldolase, class I: Tnap_0944.

Reaction sequence 19 (genes listed for only part of it)
Step 1: Oxaloacetate + Acetyl-CoA => Citrate. Citrate + CoA <=> Acetyl-CoA + H2O + Oxaloacetate (R00351, EC 2.3.3.1, 2.3.3.5). Catalysed by citrate synthase: Tnap_0922.
Step 2: Citrate => Isocitrate. Reaction R01325 then R01900 or R01324. No gene is listed for this step.
Step 3: Isocitrate => 2-Oxoglutarate. Isocitrate + NADP+ <=> Oxalosuccinate + NADPH + H+ (R01899, EC 1.1.1.42). Catalysed by isocitrate dehydrogenase: Tnap_1622. Then: Oxalosuccinate <=> 2-Oxoglutarate + CO2 (R00268, EC 1.1.1.42). Catalysed by isocitrate dehydrogenase: Tnap_1622. Alternatively: Isocitrate + NADP+ <=> 2-Oxoglutarate + CO2 + NADPH + H+ (R00267, EC 1.1.1.42). Catalysed by isocitrate dehydrogenase: Tnap_1622.

Further reactions
* L-Threonine => 2-Oxobutanoate. L-Threonine <=> 2-Oxobutanoate + Ammonia (R00996, EC 4.3.1.19). Catalysed by threonine dehydratase: Tnap_0991.
* L-Methionine => S-Adenosyl-L-methionine. Orthophosphate + Diphosphate + S-Adenosyl-L-methionine <=> ATP + L-Methionine + H2O (R00177, EC 2.5.1.6). Catalysed by S-adenosylmethionine synthetase: Tnap_1148.
* S-Adenosyl-L-homocysteine => S-Ribosyl-L-homocysteine. S-Adenosyl-L-homocysteine + H2O <=> S-Ribosyl-L-homocysteine + Adenine (R00194, EC 3.2.2.9). Catalysed by adenosylhomocysteine nucleosidase: Tnap_1636.
* Prephenate => Phenylpyruvate. Prephenate <=> Phenylpyruvate + H2O + CO2 (R01373, EC 4.2.1.51). Catalysed by chorismate mutase / prephenate dehydratase: Tnap_0784.
* Phenylpyruvate => L-Phenylalanine. L-Phenylalanine + 2-Oxoglutarate <=> Phenylpyruvate + L-Glutamate (R00694, EC 2.6.1.1, 2.6.1.9). Catalysed by aspartate aminotransferase: Tnap_1108, Tnap_1539; histidinol-phosphate aminotransferase: Tnap_1724.
* L-Arogenate => L-Phenylalanine. L-Arogenate <=> L-Phenylalanine + H2O + CO2 (R00691, EC 4.2.1.51). Catalysed by chorismate mutase / prephenate dehydratase: Tnap_0784.
* D-Ribose 5-phosphate => 5-Phospho-alpha-D-ribose 1-diphosphate. ATP + D-Ribose 5-phosphate <=> AMP + 5-Phospho-alpha-D-ribose 1-diphosphate (R01049, EC 2.7.6.1). Catalysed by ribose-phosphate pyrophosphokinase: Tnap_1178.
* 3-Methyl-2-oxobutanoic acid => alpha-Isopropylmalate. alpha-Isopropylmalate + CoA <=> Acetyl-CoA + 3-Methyl-2-oxobutanoic acid + H2O (R01213, EC 2.3.3.13). Catalysed by 2-isopropylmalate synthase: Tnap_0332, Tnap_0333.
* alpha-Isopropylmalate => (2R,3S)-3-Isopropylmalate. (2R,3S)-3-Isopropylmalate <=> alpha-Isopropylmalate (R10170, EC 4.2.1.33). Catalysed by 3-isopropylmalate/(R)-2-methylmalate dehydratase large subunit: Tnap_0334, Tnap_0923; 3-isopropylmalate/(R)-2-methylmalate dehydratase small subunit: Tnap_0335, Tnap_0924.
* (2R,3S)-3-Isopropylmalate => 4-Methyl-2-oxopentanoate. (2R,3S)-3-Isopropylmalate + NAD+ <=> 4-Methyl-2-oxopentanoate + CO2 + NADH + H+ (R10052, EC 1.1.1.85). Catalysed by 3-isopropylmalate dehydrogenase: Tnap_0336.
* L-Aspartate <=> Oxaloacetate. L-Aspartate + 2-Oxoglutarate <=> Oxaloacetate + L-Glutamate (R00355, EC 2.6.1.1). Catalysed by aspartate aminotransferase: Tnap_1108, Tnap_1539.
* L-Glutamate => L-Glutamine. ATP + L-Glutamate + Ammonia <=> ADP + Orthophosphate + L-Glutamine (R00253, EC 6.3.1.2). Catalysed by glutamine synthetase: Tnap_1801.
* L-Glutamine => L-Glutamate. 2 L-Glutamate + NADP+ <=> L-Glutamine + 2-Oxoglutarate + NADPH + H+ (R00114, EC 1.4.1.13). Catalysed by glutamate synthase (NADPH) small chain: Tnap_1166.
* L-Threonine <=> Glycine. L-Threonine <=> Glycine + Acetaldehyde (R00751, EC 4.1.2.48). Catalysed by threonine aldolase: Tnap_1063.
* Glycine <=> L-Serine. 5,10-Methylenetetrahydrofolate + Glycine + H2O <=> Tetrahydrofolate + L-Serine (R00945, EC 2.1.2.1). Catalysed by glycine hydroxymethyltransferase: Tnap_0518.
* L-Serine => Pyruvate. L-Serine <=> Pyruvate + Ammonia (R00220, EC 4.3.1.19). Catalysed by threonine dehydratase: Tnap_0991.
* (S)-1-Pyrroline-5-carboxylate => L-Proline. L-Proline + NAD+ <=> (S)-1-Pyrroline-5-carboxylate + NADH + H+ (R01248, EC 1.5.1.2). Catalysed by pyrroline-5-carboxylate reductase: Tnap_0360.
* O-Phospho-L-serine => L-Cysteine. O-Phospho-L-serine + Hydrogen sulfide <=> L-Cysteine + Orthophosphate (R07274, EC 2.5.1.47). Catalysed by cysteine synthase: Tnap_0461.
* L-Histidinol => L-Histidine. L-Histidinol + 2 NAD+ + H2O <=> L-Histidine + 2 NADH + 2 H+ (R01158, EC 1.1.1.23). Catalysed by histidinol dehydrogenase: Tnap_1723.
* L-Leucine <=> 4-Methyl-2-oxopentanoate. L-Leucine + 2-Oxoglutarate <=> 4-Methyl-2-oxopentanoate + L-Glutamate (R01090, EC 2.6.1.42). Catalysed by branched-chain amino acid aminotransferase: Tnap_0096.

The pathway described above: Biosynthesis of amino acids - Thermotoga petrophila RKU-10
KEGG pathway tnp01230
Class: Pathway map

Modules complete in this genome
* Valine/isoleucine biosynthesis, pyruvate => valine / 2-oxobutanoate => isoleucine (M00019)
* Cysteine biosynthesis, serine => cysteine (M00021)
* Tryptophan biosynthesis, chorismate => tryptophan (M00023)
* Histidine biosynthesis, PRPP => histidine (M00026)
* Ornithine biosynthesis, glutamate => ornithine (M00028)
* Glycolysis, core module involving three-carbon compounds (M00002)
* PRPP biosynthesis, ribose-5P => PRPP (M00005)
* Pentose phosphate pathway, non-oxidative phase, fructose-6P => ribose-5P (M00007)
* Proline biosynthesis, glutamate => proline (M00015)
* Threonine biosynthesis, aspartate => homoserine => threonine (M00018)
* Isoleucine biosynthesis, threonine => 2-oxobutanoate => isoleucine (M00570)
* Leucine biosynthesis, 2-oxoisovalerate => 2-oxoisocaproate (M00432)
* Arginine biosynthesis, ornithine => arginine (M00844)
